Pentose phosphate pathway in Thermacetogenium phaeum (strain ATCC BAA-254 / DSM 12270 / PB)
Subsystem of Path2Models BMID000000142621, a genome-scale metabolic model of Thermacetogenium phaeum (strain ATCC BAA-254 / DSM 12270 / PB). It holds 17 reactions and 18 genes.
The model assigns no subsystems; reactions are grouped by the KEGG pathway of their KEGG reaction, so a group may be only a fragment of its pathway. Arrows are two-way because the pipeline did not curate directions.

1. D-fructose-1,6-bisphosphate D-glyceraldehyde-3-phosphate-lyase (glycerone-phosphate-forming), EC 4.1.2.13
   D-fructofuranose 1,6-bisphosphate(4-) <=> D-glyceraldehyde 3-phosphate + glycerone phosphate  (intracellular)
   Genes: Tph_c05320 or Tph_c27830
   KEGG R01068, R01070

2. 2-deoxy-D-ribose-5-phosphate acetaldehyde-lyase (D-glyceraldehyde-3-phosphate-forming), EC 4.1.2.4
   D-glyceraldehyde 3-phosphate + acetaldehyde <=> 2-deoxy-D-ribofuranose 5-phosphate(2-)  (intracellular)
   Genes: Tph_c22680
   KEGG R01066

3. 2-deoxy-D-ribose 1-phosphate 1,5-phosphomutase, EC 5.4.2.7
   2-deoxy-alpha-D-ribose 1-phosphate(2-) <=> 2-deoxy-D-ribofuranose 5-phosphate(2-)  (intracellular)
   Genes: Tph_c16070
   KEGG R02749

4. Sedoheptulose-7-phosphate:D-glyceraldehyde-3-phosphate glycolaldehyde transferase, EC 2.2.1.1
   sedoheptulose 7-phosphate(2-) + D-glyceraldehyde 3-phosphate <=> D-xylulose 5-phosphate(2-) + D-ribose 5-phosphate  (intracellular)
   Genes: Tph_c06510 or Tph_c06520
   KEGG R01641

5. ATP:D-ribose-5-phosphate diphosphotransferase, EC 2.7.6.1
   H(+) + AMP + 5-phosphoribosyl diphosphate <=> ATP + D-ribose 5-phosphate  (intracellular)
   Genes: Tph_c28330
   KEGG R01049

6. D-Ribose 1,5-phosphomutase, EC 5.4.2.2, 5.4.2.7
   alpha-D-ribose 1-phosphate(2-) <=> D-ribose 5-phosphate  (intracellular)
   Genes: Tph_c16070 or Tph_c29090
   KEGG R01057

7. D-ribose-5-phosphate aldose-ketose-isomerase, EC 5.3.1.20, 5.3.1.6
   D-ribulose 5-phosphate(2-) <=> D-ribose 5-phosphate  (intracellular)
   Genes: Tph_c27500
   KEGG R01056

8. D-Ribulose-5-phosphate 3-epimerase, EC 5.1.3.1
   D-xylulose 5-phosphate(2-) <=> D-ribulose 5-phosphate(2-)  (intracellular)
   Genes: Tph_c14210
   KEGG R01529

9. D-Fructose 6-phosphate:D-glyceraldehyde-3-phosphate glycolaldehyde transferase, EC 2.2.1.1
   D-xylulose 5-phosphate(2-) + D-erythrose 4-phosphate(2-) <=> D-glyceraldehyde 3-phosphate + beta-D-fructofuranose 6-phosphate(2-)  (intracellular)
   Genes: Tph_c06510 or Tph_c06520
   KEGG R01067, R01830

10. sedoheptulose-7-phosphate:D-glyceraldehyde-3-phosphate glyceronetransferase, EC 2.2.1.2
   D-erythrose 4-phosphate(2-) + beta-D-fructofuranose 6-phosphate(2-) <=> sedoheptulose 7-phosphate(2-) + D-glyceraldehyde 3-phosphate  (intracellular)
   Genes: Tph_c27820
   KEGG R01827, R08575

11. D-glyceraldehyde 3-phosphate:NADP+ oxidoreductase, EC 1.2.1.9
   H2O + NADP(+) + D-glyceraldehyde 3-phosphate <=> 2 H(+) + 3-phospho-D-glycerate + NADPH  (intracellular)
   Genes: Tph_c04180 or Tph_c07080 or Tph_c08220 or Tph_c20350 or Tph_c27630
   KEGG R01058

12. ATP:D-fructose-6-phosphate 1-phosphotransferase, EC 2.7.1.11
   H(+) + D-fructofuranose 1,6-bisphosphate(4-) + ADP <=> ATP + beta-D-fructofuranose 6-phosphate(2-)  (intracellular)
   Genes: Tph_c09380 or Tph_c05320
   KEGG R00756, R04779

13. D-Fructose-1,6-bisphosphate 1-phosphohydrolase, EC 3.1.3.11
   H2O + D-fructofuranose 1,6-bisphosphate(4-) <=> beta-D-fructofuranose 6-phosphate(2-) + phosphate  (intracellular)
   Genes: Tph_c05320 or Tph_c09380
   KEGG R00762, R04780

14. alpha-D-Glucose 6-phosphate ketol-isomerase, EC 5.3.1.9
   beta-D-fructofuranose 6-phosphate(2-) <=> alpha-D-glucose 6-phosphate(2-)  (intracellular)
   Genes: Tph_c06670
   KEGG R02740

15. alpha-D-Glucose 6-phosphate ketol-isomerase, EC 5.1.3.15, 5.3.1.9
   alpha-D-glucose 6-phosphate(2-) <=> beta-D-glucose 6-phosphate(2-)  (intracellular)
   Genes: Tph_c06670
   KEGG R02739

16. ADP:D-fructose-6-phosphate 1-phosphotransferase, EC 2.7.1.146
   H(+) + AMP + D-fructofuranose 1,6-bisphosphate(4-) <=> ADP + beta-D-fructofuranose 6-phosphate(2-)  (intracellular)
   Genes: Tph_c05320 or Tph_c09380
   KEGG R05805, R09084

17. glyceraldehyde ferredoxin oxidoreductase, EC 1.2.7.5
   H(+) + reduced ferredoxin + D-glycerate <=> oxidized ferredoxin + H2O + D-glyceraldehyde  (intracellular)
   Genes: Tph_c04180 or Tph_c07080 or Tph_c08220 or Tph_c20350 or Tph_c27630
   KEGG R08571

Genes: Tph_c05320, Tph_c27830, Tph_c09380, Tph_c06670, Tph_c16070, Tph_c22680, Tph_c28330, Tph_c29090, Tph_c06510, Tph_c06520, Tph_c27500, Tph_c14210, Tph_c27820, Tph_c04180, Tph_c07080, Tph_c08220, Tph_c20350, Tph_c27630